Tropane, piperidine and pyridine alkaloid biosynthesis in Yersinia pestis bv. Antiqua (strain Antiqua)
Subsystem of Path2Models BMID000000141013, a genome-scale metabolic model of Yersinia pestis bv. Antiqua (strain Antiqua). It holds 5 reactions and 6 genes.
The model assigns no subsystems; reactions are grouped by the KEGG pathway of their KEGG reaction, so a group may be only a fragment of its pathway. Arrows are two-way because the pipeline did not curate directions.

- 2-oxoglutarate + L-phenylalanine <-> keto-phenylpyruvate + L-glutamate in the intracellular. L-Phenylalanine:2-oxoglutarate aminotransferase (EC 2.6.1.1, 2.6.1.24, 2.6.1.42, 2.6.1.5, 2.6.1.57, 2.6.1.58, 2.6.1.60, 2.6.1.7, 2.6.1.9), encoded by YPA_3963 or YPA_0843 or YPA_0704 or MetaCyc_GHZU_737_MONOMER or MetaCyc_GHZU_4058_MONOMER.
- pyruvate + L-phenylalanine <-> keto-phenylpyruvate + L-alanine zwitterion in the intracellular. L-phenylalanine:pyruvate aminotransferase (EC 2.6.1.58), encoded by YPA_0704 or YPA_0843 or YPA_3963.
- H(+) + L-lysinium(1+) <-> CO(2) + cadaverine in the intracellular. L-lysine carboxy-lyase (cadaverine-forming) (EC 4.1.1.18), encoded by MetaCyc_GHZU_948_MONOMER.
- H2O + L-lysinium(1+) + NAD(+) <-> H(+) + NADH(2-) + NH4(+) + allysine zwitterion in the intracellular. L-Lysine:NAD+ 6-oxidoreductase (deaminating) (EC 1.4.1.18), no gene assigned.
- H(+) + H2O + L-1-piperideine-6-carboxylate <-> allysine zwitterion in the intracellular. (S)-2-Amino-6-oxohexanoate hydro-lyase (spontaneous) (EC 1.4.1.18), no gene assigned.